A KEGG organism pathway
Organism: Mycobacterium tuberculosis KZN 605 (Prokaryotes > Bacteria > Actinomycetota > Mycobacterium)
Derived from the reference map by orthology, which does not show that the pathway is active here.

Reaction sequence 1 (genes listed for only part of it):
1) Tetrahydrofolate <=> 5,10-Methylenetetrahydrofolate. 5,10-Methylenetetrahydrofolate + Glycine + H2O <=> Tetrahydrofolate + L-Serine (R00945, EC 2.1.2.1). Catalysed by glycine hydroxymethyltransferase: TBXG_000070, TBXG_002871.
2) 5,10-Methylenetetrahydrofolate <=> 5,10-Methenyltetrahydrofolate. 5,10-Methylenetetrahydrofolate + NADP+ <=> 5,10-Methenyltetrahydrofolate + NADPH (R01220, EC 1.5.1.5). Catalysed by methylenetetrahydrofolate dehydrogenase (NADP+) / methenyltetrahydrofolate cyclohydrolase: TBXG_003384.
3) 5,10-Methenyltetrahydrofolate <=> 10-Formyltetrahydrofolate. 5,10-Methenyltetrahydrofolate + H2O <=> 10-Formyltetrahydrofolate + H+ (R01655, EC 3.5.4.9). Catalysed by methylenetetrahydrofolate dehydrogenase (NADP+) / methenyltetrahydrofolate cyclohydrolase: TBXG_003384.
4) 10-Formyltetrahydrofolate <=> Tetrahydrofolate. Reaction R00943. No gene is listed for this step.

Further reactions:
5-Methyltetrahydrofolate <=> Tetrahydrofolate. 5-Methyltetrahydrofolate + L-Homocysteine <=> Tetrahydrofolate + L-Methionine (R00946, EC 2.1.1.13). Catalysed by 5-methyltetrahydrofolate--homocysteine methyltransferase: TBXG_001840.
Tetrahydrofolate <=> 5,10-Methylenetetrahydrofolate. [Protein]-S8-aminomethyldihydrolipoyllysine + Tetrahydrofolate <=> Dihydrolipoylprotein + 5,10-Methylenetetrahydrofolate + Ammonia (R04125, EC 2.1.2.10). Catalysed by glycine cleavage system T protein (aminomethyltransferase): TBXG_001752.
5,10-Methylenetetrahydrofolate <=> Dihydrofolate. dUMP + 5,10-Methylenetetrahydrofolate <=> Dihydrofolate + dTMP (R02101, EC 2.1.1.45). Catalysed by thymidylate synthase: TBXG_001201.
Dihydrofolate <=> Tetrahydrofolate. Tetrahydrofolate + NAD+ <=> Dihydrofolate + NADH + H+ (R00936, EC 1.5.1.3). Catalysed by dihydrofolate reductase: TBXG_001202.
Dihydrofolate <=> Tetrahydrofolate. Tetrahydrofolate + NADP+ <=> Dihydrofolate + NADPH + H+ (R00939, EC 1.5.1.3). Catalysed by dihydrofolate reductase: TBXG_001202.
5,10-Methylenetetrahydrofolate <=> Tetrahydrofolate. 5,10-Methylenetetrahydrofolate + dUMP + NADPH + H+ <=> Tetrahydrofolate + dTMP + NADP+ (R06613, EC 2.1.1.148). Catalysed by thymidylate synthase (FAD): TBXG_001211.
5,10-Methenyltetrahydrofolate => Folinic acid. Folinic acid <=> 5,10-Methenyltetrahydrofolate + H2O (R02300, EC 2.1.2.10). Catalysed by glycine cleavage system T protein (aminomethyltransferase): TBXG_001752.
Folinic acid => 5,10-Methenyltetrahydrofolate. ATP + Folinic acid + H+ <=> ADP + Orthophosphate + 5,10-Methenyltetrahydrofolate (R02301, EC 6.3.3.2). Catalysed by 5-formyltetrahydrofolate cyclo-ligase: TBXG_002976.
5,10-Methenyltetrahydrofolate => Tetrahydrofolate. 5'-Phosphoribosylglycinamide + 5,10-Methenyltetrahydrofolate + H2O <=> 5'-Phosphoribosyl-N-formylglycinamide + Tetrahydrofolate (R04326, EC 2.1.2.2). Catalysed by phosphoribosylglycinamide formyltransferase 1: TBXG_003013.
10-Formyltetrahydrofolate => Tetrahydrofolate. 10-Formyltetrahydrofolate + H2O <=> Formate + Tetrahydrofolate (R00944, EC 3.5.1.10). Catalysed by formyltetrahydrofolate deformylase: TBXG_000997.
10-Formyltetrahydrofolate => Tetrahydrofolate. L-Methionyl-tRNA + 10-Formyltetrahydrofolate <=> Tetrahydrofolate + N-Formylmethionyl-tRNA (R03940, EC 2.1.2.9). Catalysed by methionyl-tRNA formyltransferase: TBXG_002553.
10-Formyltetrahydrofolate <=> Tetrahydrofolate. 10-Formyltetrahydrofolate + 5'-Phosphoribosylglycinamide <=> Tetrahydrofolate + 5'-Phosphoribosyl-N-formylglycinamide (R04325, EC 2.1.2.2). Catalysed by phosphoribosylglycinamide formyltransferase 1: TBXG_003013.
10-Formyltetrahydrofolate <=> Tetrahydrofolate. 10-Formyltetrahydrofolate + 1-(5'-Phosphoribosyl)-5-amino-4-imidazolecarboxamide <=> Tetrahydrofolate + 1-(5'-Phosphoribosyl)-5-formamido-4-imidazolecarboxamide (R04560, EC 2.1.2.3). Catalysed by phosphoribosylaminoimidazolecarboxamide formyltransferase / IMP cyclohydrolase: TBXG_003012.
Folate => Tetrahydrofolate. Tetrahydrofolate + 2 NAD+ <=> Folate + 2 NADH + 2 H+ (R00937, EC 1.5.1.3). Catalysed by dihydrofolate reductase: TBXG_001202.
Folate => Tetrahydrofolate. Tetrahydrofolate + 2 NADP+ <=> Folate + 2 NADPH + 2 H+ (R00940, EC 1.5.1.3). Catalysed by dihydrofolate reductase: TBXG_001202.
Folate <=> Dihydrofolate. Dihydrofolate + NAD+ <=> Folate + NADH + H+ (R02235, EC 1.5.1.3). Catalysed by dihydrofolate reductase: TBXG_001202.
Folate <=> Dihydrofolate. Dihydrofolate + NADP+ <=> Folate + NADPH + H+ (R02236, EC 1.5.1.3). Catalysed by dihydrofolate reductase: TBXG_001202.

The pathway described above: One carbon pool by folate - Mycobacterium tuberculosis KZN 605
KEGG pathway mtz00670
Class: Metabolism > Metabolism of cofactors and vitamins

Modules complete in this genome:
Glycine cleavage system (M00621)
